Heme synthesis in Campylobacter jejuni jejuni 81-176
Subsystem of AGORA 1.03 Campylobacter jejuni jejuni 81-176, a genome-scale metabolic model of Campylobacter jejuni jejuni 81-176. It holds 8 reactions and 7 genes.

1. Ferrochelatase, Cytosol (FCLTc)
   Fe2+ + Protoporphyrin → 2 proton + Protoheme  (cytosol)
   Genes: 6666666.58933.peg.539

2. glutamate-1-semialdehyde aminotransferase (G1SAT), EC 5.4.3.8
   L-Glutamate 1-semialdehyde ⇌ 5-Amino-4-oxopentanoate  (cytosol)
   Genes: 6666666.58933.peg.871

3. Porphobilinogen Synthase (PPBNGS), EC 4.2.1.24
   2 5-Amino-4-oxopentanoate → 2 Water + proton + Porphobilinogen  (cytosol)
   Genes: 6666666.58933.peg.1009

4. Hydroxymethylbilane Synthase (HMBS), EC 2.5.1.61, 4.3.1.8
   Water + 4 Porphobilinogen → Hydroxymethylbilane + 4 Ammonium  (cytosol)
   Genes: 6666666.58933.peg.578

5. Uroporphyrinogen-Iii Synthase (UPP3S), EC 4.2.1.75
   Hydroxymethylbilane → Water + Uroporphyrinogen III  (cytosol)
   Genes: 6666666.58933.peg.1093

6. Uroporphyrinogen Decarboxylase (Uroporphyrinogen Iii) (UPPDC1), EC 4.1.1.37
   4 proton + Uroporphyrinogen III → 4 carbon dioxide + Coproporphyrinogen III  (cytosol)
   Genes: 6666666.58933.peg.1253

7. Coproporphyrinogen Oxidase (O2 Required) (CPPPGO), EC 1.3.3.3
   Coproporphyrinogen III + 2 proton + O2 → 2 carbon dioxide + 2 Water + Protoporphyrinogen IX  (cytosol)
   Genes: 6666666.58933.peg.614

8. uroporphyrinogen decarboxylase (uroporphyrinogen I) (UPPDC2b)
   UroporphyrinogenI + 4 proton → 4 carbon dioxide + Coproporphyrinogen I  (cytosol)
   Genes: 6666666.58933.peg.1253